One subsystem of Saccharomyces_cerevisiae_(baker's_yeast)_SEED_model (yw595/SEED), a genome-scale metabolic model of Saccharomyces cerevisiae: 395 reactions and 124 genes (part 1 of 2).
The model file names no subsystems; reactions are grouped by the subsystem or pathway that their identifiers have in BiGG, VMH, KEGG or MetaCyc, so a group may be only a fragment of its pathway.

- DAHP [cytosol] => DAHP [mitochondria]. 2-Dehydro-3-deoxy-D-arabino-heptonate7-phohsphate mitochondrial transport via diffusion, encoded by unknown gene.
- 2-Dehydropantoate [cytosol] <=> 2-Dehydropantoate [mitochondria]. 2-Dehydropantoate mitochondrial transport, encoded by unknown gene.
- H+ [extracellular] + 2-Hydroxybutyrate [extracellular] <=> H+ [cytosol] + 2-Hydroxybutyrate [cytosol]. 2-Hydroxybutanoic acid transport via proton symport, encoded by unknown gene.
- 2-methylbutyl acetate [cytosol] <=> 2-methylbutyl acetate [extracellular]. 2-methylbutyl transport (extracellular), encoded by unknown gene.
- 2-Methylbutanal [cytosol] <=> 2-Methylbutanal [extracellular]. 2-Methylbutanal transport (extracellular), encoded by unknown gene.
- 2-Methylbutanal [cytosol] <=> 2-Methylbutanal [mitochondria]. 2-Methylbutanal transport (mitochondrial), encoded by unknown gene.
- 2-methyl-1-butanol [cytosol] <=> 2-methyl-1-butanol [extracellular]. 2-methyl-1-butanol transport (extracellular), encoded by unknown gene.
- 2-methyl-1-butanol [cytosol] <=> 2-methyl-1-butanol [mitochondria]. 2-methyl-1-butanol transport (mitochondrial), encoded by unknown gene.
- 2-methylpropanal [cytosol] <=> 2-methylpropanal [extracellular]. 2-methylpropanal transport (extracellular), encoded by unknown gene.
- 2-methylpropanal [cytosol] <=> 2-methylpropanal [mitochondria]. 2-methylpropanal transport (mitochondrial), encoded by unknown gene.
- 2-Oxobutyrate [cytosol] <=> 2-Oxobutyrate [mitochondria]. 2obut transporter (mitochondrial), encoded by unknown gene.
- 2-Oxoadipate [cytosol] => 2-Oxoadipate [mitochondria]. 2-oxoadipate transport out of mitochondria via diffusion, encoded by unknown gene.
- 2-phenylethanol [extracellular] <=> 2-phenylethanol [cytosol]. 2-phenylethanol reversible transport, encoded by unknown gene.
- 2-phenylethanol [mitochondria] <=> 2-phenylethanol [cytosol]. 2-phenylethanol reversible transport, mitochondrial, encoded by unknown gene.
- H+ [cytosol] + p-hydroxyphenylpyruvate [cytosol] <=> H+ [mitochondria] + p-hydroxyphenylpyruvate [mitochondria]. 3-(4-hydroxyphenyl)pyruvate mitochondrial transport via proton symport, encoded by unknown gene.
- H+ [cytosol] + p-hydroxyphenylpyruvate [cytosol] <=> H+ [peroxisome] + p-hydroxyphenylpyruvate [peroxisome]. 3-(4-hydroxyphenyl)pyruvate peroxisomal transport via proton symport, encoded by unknown gene.
- 2-Isopropylmalate [cytosol] <=> 2-Isopropylmalate [extracellular]. 2-Isopropylmalate transport, diffusion, encoded by unknown gene.
- 2-Isopropylmalate [cytosol] => 2-Isopropylmalate [mitochondria]. 2-Isopropylmalate transport, diffusion, mitochondrial, encoded by unknown gene.
- 2-isopropyl-3-oxosuccinate [cytosol] => 2-isopropyl-3-oxosuccinate [mitochondria]. 3-Carboxy-4-methyl-2-oxopentanoate transport, diffusion, mitochondrial, encoded by unknown gene.
- 3-Hexaprenyl-4,5-dihydroxybenzoate [cytosol] <=> 3-Hexaprenyl-4,5-dihydroxybenzoate [mitochondria]. 3-Hexaprenyl-4,5-dihydroxybenzoate transport, mitochondrial, encoded by unknown gene.
- 3-Methylbutanal [cytosol] <=> 3-Methylbutanal [extracellular]. 3-methylbutanal transport (extracellular), encoded by unknown gene.
- 3-Methylbutanal [cytosol] <=> 3-Methylbutanal [mitochondria]. 3-methylbutanal transport (mitochondrial), encoded by unknown gene.
- 3-Methyl-2-oxobutanoate [cytosol] <=> 3-Methyl-2-oxobutanoate [mitochondria]. 3-methyl-2-oxobutanoate transport, diffusion, mitochondrial, encoded by unknown gene.
- 3MOP [cytosol] <=> 3MOP [extracellular]. rxn11317, encoded by unknown gene.
- 3MOP [cytosol] <=> 3MOP [mitochondria]. 3-Methyl-2-oxopentanoate transport, diffusion, mitochondrial, encoded by unknown gene.
- 3-Hexaprenyl-4-hydroxybenzoate [cytosol] <=> 3-Hexaprenyl-4-hydroxybenzoate [mitochondria]. 3-Octaprenyl-4-hydroxybenzoate mitochondrial transport, encoded by unknown gene.
- ABEE [cytosol] <=> ABEE [extracellular]. 4-Aminobenzoate mitochondrial transport via diffusion, encoded by unknown gene.
- ABEE [cytosol] <=> ABEE [mitochondria]. 4-Aminobenzoate mitochondrial transport via diffusion, encoded by unknown gene.
- 4-Hydroxy-2-oxoglutarate [cytosol] => 4-Hydroxy-2-oxoglutarate [mitochondria]. 4-hydroxy-2-oxoglutarate mitochondrial transport via diffusion, encoded by unknown gene.
- 4-Hydroxy-2-oxoglutarate [cytosol] => 4-Hydroxy-2-oxoglutarate [peroxisome]. 4-hydroxy-2-oxoglutarate peroxisomal transport via diffusion, encoded by unknown gene.
- 4-Hydroxybenzoate [cytosol] <=> 4-Hydroxybenzoate [mitochondria]. 4-Hydroxybenzoate mitochondrial transport, encoded by unknown gene.
- trans-4-Hydroxy-L-proline [cytosol] <=> trans-4-Hydroxy-L-proline [mitochondria]. trans-4-hydroxy-L-proline mitochondrial transport via diffusion, encoded by unknown gene.
- H+ [extracellular] + 5-Aminolevulinate [extracellular] <=> H+ [cytosol] + 5-Aminolevulinate [cytosol]. 5-Amino-4-oxopentanoate transport in via proton symport, encoded by UGA4.
- 5-Aminolevulinate [cytosol] <=> 5-Aminolevulinate [mitochondria]. 5-Amino-4-oxopentanoate mitochondrial transport, encoded by unknown gene.
- 6-phospho-D-glucono-1-5-lactone [cytosol] <=> 6-phospho-D-glucono-1-5-lactone [compartment r]. 6-phospho-D-glucono-1,5-lactone endoplasmic reticular transport via diffusion, encoded by unknown gene.
- H+ [extracellular] + 8-Amino-7-oxononanoate [extracellular] <=> H+ [cytosol] + 8-Amino-7-oxononanoate [cytosol]. 8-Amino-7-oxononanoate reversible transport via proton symport, encoded by BIO5.
- L-Lyxitol [extracellular] <=> L-Lyxitol [cytosol]. L-arabinitol transport via passive diffusion, encoded by unknown gene.
- H+ [extracellular] + GABA [extracellular] <=> H+ [cytosol] + GABA [cytosol]. 4-aminobutyrate transport in via proton symport, encoded by PUT4.
- GABA [cytosol] <=> GABA [mitochondria]. 4-aminobutanoate mitochondrial transport via diffusion, encoded by unknown gene.
- Acetaldehyde [extracellular] <=> Acetaldehyde [cytosol]. acetaldehyde reversible transport, encoded by unknown gene.
- Acetaldehyde [mitochondria] <=> Acetaldehyde [cytosol]. acetaldehyde mitochondrial diffusion, encoded by unknown gene.
- Acetyl-CoA [cytosol] <=> Acetyl-CoA [nucleus]. acetyl-CoA transport, nuclear, encoded by unknown gene.
- O-Acetylcarnitine [peroxisome] <=> O-Acetylcarnitine [cytosol]. acetylcarnitine transport out of peroxisome, encoded by unknown gene.
- O-Acetylcarnitine [cytosol] <=> O-Acetylcarnitine [mitochondria]. O-acetylcarnintine transport into mitochondria via diffusion, encoded by unknown gene.
- Acetate [extracellular] + H+ [extracellular] <=> Acetate [cytosol] + H+ [cytosol]. acetate transport in/out via proton symport (EC 2.A.1.13.-), encoded by BPH1.
- Acetate [cytosol] <=> Acetate [mitochondria]. acetate transport, mitochondrial, encoded by unknown gene.
- Acetate [cytosol] <=> Acetate [peroxisome]. acetate transport, peroxisomal, encoded by unknown gene.
- Acetate [extracellular] <=> Acetate [cytosol]. EX_ac_e, encoded by ADY2.
- H+ [extracellular] + Adenine [extracellular] <=> H+ [cytosol] + Adenine [cytosol]. adenine transport in via proton symport, encoded by TPN1.
- Adenine [cytosol] <=> Adenine [mitochondria]. adenine reversible transport, mitochondria, encoded by unknown gene.
- H+ [extracellular] + Adenosine [extracellular] <=> H+ [cytosol] + Adenosine [cytosol]. ADNt2r, encoded by FUN26.
- S-Adenosyl-homocysteine [cytosol] <=> S-Adenosyl-homocysteine [mitochondria]. S-adenosyl-L-homocysteine reversible transport, mitochondrial, encoded by unknown gene.
- L-Alanine [extracellular] + H+ [extracellular] <=> L-Alanine [cytosol] + H+ [cytosol]. L-alanine transport in via proton symport, encoded by DIP5.
- Allantoin [extracellular] <=> Allantoin [cytosol]. allantoin irreversible uniport, encoded by DAL4.
- Allantoate [extracellular] <=> Allantoate [cytosol]. allantoate irreversible uniport, encoded by DAL5.
- S-Adenosyl-L-methionine [extracellular] + H+ [extracellular] => S-Adenosyl-L-methionine [cytosol] + H+ [cytosol]. S-adenosyl-L-methionine transport in via proton symport, encoded by SAM3.
- S-Adenosyl-L-methionine [cytosol] <=> S-Adenosyl-L-methionine [mitochondria]. S-Adenosyl-L-methionine reversible transport, mitochondrial, encoded by PET8.
- AMP [nucleus] <=> AMP [cytosol]. AMP transport via diffusion (cytosol to nucleus), encoded by unknown gene.
- D-Arabinose [extracellular] <=> D-Arabinose [cytosol]. D-arabinose reversible transport, encoded by unknown gene.
- L-Arabinose [extracellular] <=> L-Arabinose [cytosol]. L-arabinoase extracellular transport, encoded by unknown gene.
- L-Arginine [mitochondria] + H+ [mitochondria] => L-Arginine [cytosol] + H+ [cytosol]. arginine mitochondrial transport via proton symport, encoded by unknown gene.
- L-Arginine [cytosol] + H+ [compartment v] <=> L-Arginine [compartment v] + H+ [cytosol]. L-arginine transport in via proton antiport (vacuolar), encoded by VBA2.
- L-Arginine [extracellular] + H+ [extracellular] => L-Arginine [cytosol] + H+ [cytosol]. ARGt2, encoded by ALP1.
- H+ [extracellular] + L-Asparagine [extracellular] <=> H+ [cytosol] + L-Asparagine [cytosol]. L-asparagine transport in via proton symport, encoded by DIP5.
- H+ [cytosol] + L-Asparagine [cytosol] <=> H+ [mitochondria] + L-Asparagine [mitochondria]. asparagine mitochondrial transport via proton transport, encoded by unknown gene.
- H+ [compartment v] + L-Asparagine [cytosol] <=> H+ [cytosol] + L-Asparagine [compartment v]. L-asparagine transport in via proton antiport (vacuolar), encoded by AVT1.
- H+ [compartment v] + L-Asparagine [compartment v] <=> H+ [cytosol] + L-Asparagine [cytosol]. L-asparagine transport out via proton symport, vacuolar, encoded by AVT3.
- L-Aspartate [extracellular] + H+ [extracellular] <=> L-Aspartate [cytosol] + H+ [cytosol]. Aspartate-H+ symport, encoded by DIP5.
- L-Glutamate [cytosol] + L-Aspartate [mitochondria] <=> L-Glutamate [mitochondria] + L-Aspartate [cytosol]. Aspartate-glutamate transporter, encoded by AGC1.
- L-Glutamate [cytosol] + hydroxide ion [mitochondria] <=> L-Glutamate [mitochondria] + hydroxide ion [cytosol]. L-glutamate transport into mitochondria via hydroxide ion antiport, encoded by unknown gene.
- L-Glutamate [cytosol] <=> L-Glutamate [mitochondria]. Glutamate transport (uniporter), mitochondrial, encoded by AGC1.
- L-Glutamate [peroxisome] + L-Aspartate [cytosol] <=> L-Glutamate [cytosol] + L-Aspartate [peroxisome]. aspartate-glutamate peroxisomal shuttle, encoded by unknown gene.
- L-Glutamate [cytosol] + H+ [cytosol] <=> L-Glutamate [nucleus] + H+ [nucleus]. glutamate nuclear transport via proton symport, encoded by unknown gene.
- L-Glutamate [extracellular] + H+ [extracellular] <=> L-Glutamate [cytosol] + H+ [cytosol]. GLUt2, encoded by DIP5.
- L-Glutamate [compartment v] + H+ [compartment v] <=> L-Glutamate [cytosol] + H+ [cytosol]. L-glutamate transport out via proton symport, vacuolar, encoded by AVT6.
- FAD [mitochondria] + L-Aspartate [cytosol] => H+ [cytosol] + FADH2 [mitochondria] + Iminoaspartate [cytosol]. aspartate oxidase, encoded by unknown gene.
- L-Aspartate [cytosol] + H+ [cytosol] <=> L-Aspartate [mitochondria] + H+ [mitochondria]. aspartate mitochondrial transport via proton symport, encoded by unknown gene.
- L-Aspartate [cytosol] + H+ [cytosol] <=> L-Aspartate [nucleus] + H+ [nucleus]. aspartate nuclear transport via proton symport, encoded by unknown gene.
- L-Aspartate [compartment v] + H+ [compartment v] <=> L-Aspartate [cytosol] + H+ [cytosol]. L-aspartate transport out via proton symport, vacuolar, encoded by AVT6.
- ATP [cytosol] + AMP [peroxisome] + H+ [peroxisome] <=> ATP [peroxisome] + AMP [cytosol] + H+ [cytosol]. AMP/ATP transporter, peroxisomal, encoded by ANT1.
- H2O [cytosol] + ATP [cytosol] => ADP [cytosol] + Phosphate [cytosol] + H+ [extracellular]. ATPase, cytosolic (EC 3.6.3.6), encoded by PMA1 and PMP2 and PMP1.
- H2O [GolgiApparatus] + ATP [GolgiApparatus] + 2 H+ [GolgiApparatus] => ADP [GolgiApparatus] + Phosphate [GolgiApparatus] + 3 H+ [cytosol]. ATP synthase, Golgi Apparatus (EC 3.6.3.14), encoded by VMA4 and VMA13 and VMA8 and VMA16 and VMA11 and VMA2 and VMA3 and STV1 and VMA6 and VMA10 and VMA7 and VMA1 and VMA5.
- H2O [mitochondria] + ATP [mitochondria] + 2 H+ [mitochondria] => ADP [mitochondria] + Phosphate [mitochondria] + 3 H+ [cytosol]. ATP synthase, mitochondrial (EC 3.6.3.14), encoded by ATP8 and ATP15 and ATP1 and ATP4 and ATP3 and ATP20 and ATP14 and ATP2 and INH1 and OLI1 and ATP5 and ATP16 and ATP7 and ATP18 and ATP17 and ATP19 and TIM11 and ATP6.
- H2O [compartment v] + ATP [compartment v] + 2 H+ [compartment v] => ADP [compartment v] + Phosphate [compartment v] + 3 H+ [cytosol]. ATP synthase, vacuole (EC 3.6.3.14), encoded by VPH1 and VMA4 and VMA13 and VMA8 and VMA16 and VMA2 and VMA11 and VMA3 and VMA6 and VMA10 and VMA1 and VMA7 and VMA5.
- ATP [mitochondria] + ADP [cytosol] + H+ [cytosol] <=> ATP [cytosol] + ADP [mitochondria] + H+ [mitochondria]. ADP/ATP transporter, mitochondrial, encoded by AAC1.
- ATP [cytosol] + ADP [peroxisome] + H+ [peroxisome] <=> ATP [peroxisome] + ADP [cytosol] + H+ [cytosol]. ADP/ATP transporter, peroxisomal, encoded by ANT1.
- BDOH [cytosol] <=> BDOH [extracellular]. transport of 2,3-butanediol [extraorganism-cytosol](passive), encoded by unknown gene.
- H+ [extracellular] + BIOT [extracellular] <=> H+ [cytosol] + BIOT [cytosol]. Biotin uptake, encoded by VHT1.
- N-Carbamoyl-L-aspartate [cytosol] => N-Carbamoyl-L-aspartate [nucleus]. N-carbomoyl-L-aspartate transport, diffusion, encoded by unknown gene.
- Carbamoylphosphate [cytosol] <=> Carbamoylphosphate [nucleus]. carbamoyl phosphate nuclear transport via diffusion, encoded by unknown gene.
- CDP [cytosol] => CDP [nucleus]. CDP nuclear transport, encoded by unknown gene.
- Ceramide-1 Sphinganine:n-C24:0) [cytosol] <=> Ceramide-1 Sphinganine:n-C24:0) [compartment r]. ceramide-1 (C24) endoplasmic reticular transport, encoded by unknown gene.
- Ceramide-1 Sphinganine:n-C26:0) [cytosol] <=> Ceramide-1 Sphinganine:n-C26:0) [compartment r]. ceramide-1 (C26) endoplasmic reticular transport, encoded by unknown gene.
- Ceramide-2 Phytosphingosine:n-C24:0) [cytosol] <=> Ceramide-2 Phytosphingosine:n-C24:0) [compartment r]. ceramide-2 (C24) endoplasmic reticular transport, encoded by unknown gene.
- Ceramide-2 Phytosphingosine:n-C26:0) [cytosol] <=> Ceramide-2 Phytosphingosine:n-C26:0) [compartment r]. ceramide-2 (C26) endoplasmic reticular transport, encoded by unknown gene.
- H+ [extracellular] + Choline [extracellular] => H+ [cytosol] + Choline [cytosol]. choline transport via proton symport, encoded by HNM1.
- CO2 [extracellular] <=> CO2 [cytosol]. CO2 transport via diffusion, encoded by unknown gene.
- CO2 [cytosol] <=> CO2 [GolgiApparatus]. CO2 Golgi transport, encoded by unknown gene.
- CO2 [cytosol] <=> CO2 [mitochondria]. CO2 transport (diffusion), mitochondrial, encoded by unknown gene.
- CO2 [nucleus] <=> CO2 [cytosol]. CO2 nuclear transport via diffusion, encoded by unknown gene.
- CO2 [cytosol] <=> CO2 [peroxisome]. CO2 peroxisomal transport, encoded by unknown gene.
- CO2 [cytosol] <=> CO2 [compartment v]. CO2 vacuolar transport, encoded by unknown gene.
- CoA [cytosol] <=> CoA [mitochondria]. CoA transporter (mitochondrial), irreversible, encoded by LEU5.
- CoA [cytosol] <=> CoA [nucleus]. coenzyme A transport, nuclear, encoded by unknown gene.
- Carnitine [extracellular] <=> Carnitine [cytosol]. L-carnitine reversible transport, encoded by AGP2.
- Carnitine [mitochondria] <=> Carnitine [cytosol]. L-carnitine transport out of mitochondria via diffusion, encoded by unknown gene.
- Carnitine [cytosol] <=> Carnitine [peroxisome]. carnitine transport into peroxsiome, encoded by unknown gene.
- H+ [extracellular] + Cytosine [extracellular] <=> H+ [cytosol] + Cytosine [cytosol]. cytosine transport in via proton symport, encoded by TPN1.
- CMP [mitochondria] + CTP [cytosol] + 2 H+ [cytosol] <=> CMP [cytosol] + CTP [mitochondria] + 2 H+ [mitochondria]. CTP/CMP antiport, encoded by RIM2.
- Cystathionine [cytosol] <=> Cystathionine [peroxisome]. cystathione peroxisomal transport, encoded by unknown gene.
- H+ [extracellular] + L-Cysteine [extracellular] <=> H+ [cytosol] + L-Cysteine [cytosol]. L-cysteine reversible transport via proton symport, encoded by TAT2.
- H+ [extracellular] + Cytidine [extracellular] <=> H+ [cytosol] + Cytidine [cytosol]. Cytidine ion-coupled transport, encoded by FUN26.
- H+ [compartment v] + Cytidine [compartment v] <=> Cytidine [cytosol]. L-cystine transport via proton symport (vacuolar), encoded by ERS1.
- H+ [extracellular] + D-Lactate [extracellular] <=> H+ [cytosol] + D-Lactate [cytosol]. D-lactate transport via proton symport, encoded by JEN1.
- 2 Cytochrome c3+ [mitochondria] + D-Lactate [cytosol] <=> Pyruvate [cytosol] + 2 Cytochrome c2+ [mitochondria]. D-lactate dehydrogenase, cytosolic/mitochondrial, encoded by CYC1.
- Pyruvate [mitochondria] + D-Lactate [cytosol] <=> Pyruvate [cytosol] + D-Lactate [mitochondria]. D-lactate/pyruvate antiport, mitochondrial, encoded by unknown gene.
- 2 Cytochrome c3+ [mitochondria] + L-Lactate [cytosol] <=> Pyruvate [cytosol] + 2 Cytochrome c2+ [mitochondria]. L-Lactate dehydrogenase, cytosolic/mitochondrial, encoded by CYC1.
- Pyruvate [extracellular] + H+ [extracellular] <=> Pyruvate [cytosol] + H+ [cytosol]. Pyruvate transport via proton symport, encoded by JEN1.
- Pyruvate [cytosol] + H+ [cytosol] <=> Pyruvate [mitochondria] + H+ [mitochondria]. pyruvate mitochondrial transport via proton symport, encoded by unknown gene.
- Pyruvate [cytosol] + H+ [cytosol] <=> Pyruvate [peroxisome] + H+ [peroxisome]. pyruvate peroxisomal transport via proton symport, encoded by unknown gene.
- O2 [mitochondria] + 6 H+ [mitochondria] + 4 Cytochrome c2+ [mitochondria] <=> 2 H2O [mitochondria] + 2 H+ [cytosol] + 4 Cytochrome c3+ [mitochondria]. cytochrome c oxidase, mitochondrial (EC 1.9.3.1), encoded by COX12 and COX9 and COX6 and COX3 and COX2 and COX13 and COX4 and COX8 and COX1 and COX7 and COX5A.
- 1.5 H+ [mitochondria] + 2 Cytochrome c3+ [mitochondria] + Ubiquinol-6 [mitochondria] <=> 3.5 H+ [cytosol] + 2 Cytochrome c2+ [mitochondria] + Ubiquinone-6 [mitochondria]. ubiquinol-6 cytochrome c reductase (EC 1.10.2.2), encoded by CYC1.
- H+ [cytosol] + D-Lactate [cytosol] <=> H+ [mitochondria] + D-Lactate [mitochondria]. D-lactate transport, mitochondrial, encoded by unknown gene.
- H+ [extracellular] + Deoxyadenosine [extracellular] <=> H+ [cytosol] + Deoxyadenosine [cytosol]. DADNt2, encoded by unknown gene.
- dADP [cytosol] => dADP [nucleus]. DADP nuclear transport, encoded by unknown gene.
- H+ [extracellular] + 7-8-Diaminononanoate [extracellular] => H+ [cytosol] + 7-8-Diaminononanoate [cytosol]. 7,8-Diaminononanoate reversible transport via proton symport, encoded by unknown gene.
- dCDP [cytosol] => dCDP [nucleus]. dCDP nuclear transport, encoded by unknown gene.
- H+ [extracellular] + Deoxycytidine [extracellular] <=> H+ [cytosol] + Deoxycytidine [cytosol]. Deoxycytidine ion-coupled transport, encoded by unknown gene.
- dGDP [cytosol] => dGDP [nucleus]. dGDP nuclear transport, encoded by unknown gene.
- H+ [extracellular] + Deoxyguanosine [extracellular] <=> H+ [cytosol] + Deoxyguanosine [cytosol]. deoxyguanosine transport in via proton symport, encoded by unknown gene.
- Glycerone-phosphate [mitochondria] <=> Glycerone-phosphate [cytosol]. dihydroxyacetone phosphate transport, mitochondrial, encoded by unknown gene.
- Dihydrofolate [cytosol] => Dihydrofolate [mitochondria]. dihydrofolate reversible mitochondrial transport, encoded by unknown gene.
- Dihydroneopterin [cytosol] <=> Dihydroneopterin [mitochondria]. dhnpt mitochondrial transport, encoded by unknown gene.
- S-Dihydroorotate [cytosol] + Ubiquinone-6 [mitochondria] => Orotate [cytosol] + Ubiquinol-6 [mitochondria]. dihydoorotic acid (ubiquinone-6) (EC 1.3.3.1), encoded by URA1.
- Dihydropteroate [cytosol] <=> Dihydropteroate [mitochondria]. Dihydropteroate mitochondrial transport via diffusion, encoded by unknown gene.
- H+ [extracellular] + Deoxyinosine [extracellular] <=> H+ [cytosol] + Deoxyinosine [cytosol]. deoxyinosine transport in via proton symport, encoded by unknown gene.
- GDP-mannose [cytosol] + Dolichyl phosphate [cytosol] <=> GDP [cytosol] + Dolichyl phosphate D-mannose [compartment r]. Dolichyl-phosphate D-mannosyltransferase (EC 2.4.1.83), encoded by DPM1.
- H+ [cytosol] + Dolichyl phosphate [cytosol] <=> H+ [compartment r] + Dolichyl phosphate [compartment r]. dolichol phosphate endoplasmic reticular transport via proton symport, encoded by unknown gene.
- TTP [cytosol] => TTP [extracellular]. dTTP reversible uniport, encoded by unknown gene.
- dUMP [cytosol] <=> dUMP [nucleus]. dUMP nuclear transport, encoded by unknown gene.
- H+ [extracellular] + Deoxyuridine [extracellular] <=> H+ [cytosol] + Deoxyuridine [cytosol]. deoxyuridine transport in via proton symport, encoded by unknown gene.
- 4-Hydroxy-L-glutamate [cytosol] <=> 4-Hydroxy-L-glutamate [mitochondria]. L-erythro-4-hydroxyglutamate mitochondrial transport via diffusion, encoded by unknown gene.
- 4-Hydroxy-L-glutamate [cytosol] <=> 4-Hydroxy-L-glutamate [peroxisome]. L-erythro-4-hydroxyglutamate peroxisomal transport via diffusion, encoded by unknown gene.
- D-Erythrose4-phosphate [cytosol] <=> D-Erythrose4-phosphate [mitochondria]. D-erythrose 4-phosphate mtiochondrial transport via diffusion, encoded by unknown gene.
- Episterol [extracellular] <=> Episterol [cytosol]. ATP-dependent permease AUS1, encoded by AUS1.
- Ergosterol [extracellular] <=> Ergosterol [cytosol]. ergosterol reversible transport, encoded by AUS1.
- Ergosterol [compartment r] <=> Ergosterol [cytosol]. ergosterol endoplasmic reticular transport, encoded by unknown gene.
- 5,7,22,24(28)-Ergostatetraenol [cytosol] <=> 5,7,22,24(28)-Ergostatetraenol [compartment r]. Ergosta-5,6,22,24,(28)-tetraen-3beta-ol endoplamic reticular transport, encoded by unknown gene.
- Aminoethanol [extracellular] <=> Aminoethanol [cytosol]. ethanolamine transport via diffusion (extracellular), encoded by unknown gene.
- Ethanol [extracellular] <=> Ethanol [cytosol]. ethanol reversible transport, encoded by unknown gene.
- Ethanol [cytosol] <=> Ethanol [mitochondria]. ethanol transport to mitochondria (diffusion), encoded by unknown gene.
- Decanoate [cytosol] <=> Decanoate [peroxisome]. fatty acid peroxisomal transport, encoded by unknown gene.
- Dodecanoyl-ACP [mitochondria] <=> Dodecanoyl-ACP [cytosol]. fatty-acyl-ACP mitochondrial transport, encoded by unknown gene.
- ddca [cytosol] <=> ddca [peroxisome]. fatty acid peroxisomal transport, encoded by unknown gene.
- Myristoyl-ACP [mitochondria] <=> Myristoyl-ACP [cytosol]. fatty-acyl-ACP mitochondrial transport, encoded by unknown gene.
- H2O [peroxisome] + ATP [peroxisome] + Myristoyl-CoA [cytosol] => ADP [peroxisome] + Phosphate [peroxisome] + H+ [peroxisome] + Myristoyl-CoA [peroxisome]. fatty acid peroxisomal transport via ABC system, encoded by PXA1.
- Palmitoyl-ACP [mitochondria] <=> Palmitoyl-ACP [cytosol]. fatty-acyl-ACP mitochondrial transport, encoded by unknown gene.
- H2O [peroxisome] + ATP [peroxisome] + Palmitoyl-CoA [cytosol] => ADP [peroxisome] + Phosphate [peroxisome] + H+ [peroxisome] + Palmitoyl-CoA [peroxisome]. fatty acyl-CoA peroxisomal transport via ABC system, encoded by PXA1.
- H2O [peroxisome] + ATP [peroxisome] + Hexadecenoyl-CoA [cytosol] => ADP [peroxisome] + Phosphate [peroxisome] + H+ [peroxisome] + Hexadecenoyl-CoA [peroxisome]. fatty acyl-CoA peroxisomal transport via ABC system, encoded by PXA1.
- Octadecanoyl-ACP [mitochondria] <=> Octadecanoyl-ACP [cytosol]. fatty-acyl-ACP mitochondrial transport, encoded by unknown gene.
- H2O [peroxisome] + ATP [peroxisome] + strcoa [cytosol] => ADP [peroxisome] + Phosphate [peroxisome] + H+ [peroxisome] + strcoa [peroxisome]. fatty acyl-CoA transport via ABC system, encoded by PXA1.
- Octadecenoyl-ACP [mitochondria] <=> Octadecenoyl-ACP [cytosol]. fatty-acyl-ACP mitochondrial transport, encoded by unknown gene.
- H2O [peroxisome] + ATP [peroxisome] + Octadecenoyl-CoA [cytosol] => ADP [peroxisome] + Phosphate [peroxisome] + H+ [peroxisome] + Octadecenoyl-CoA [peroxisome]. fatty acyl-CoA peroxisomal transport via ABC system, encoded by PXA1.
- tetracosanoate [cytosol] <=> tetracosanoate [peroxisome]. fatty acid peroxisomal transport, encoded by FAT1.
- hexacosanoate [cytosol] <=> hexacosanoate [peroxisome]. fatty acid peroxisomal transport, encoded by FAT1.
- octanoate [cytosol] <=> octanoate [peroxisome]. fatty acid peroxisomal transport, encoded by unknown gene.
- FAD [cytosol] + FMN [mitochondria] <=> FAD [mitochondria] + FMN [cytosol]. FAD/FMN antiport, encoded by FLX1.
- Fe2+ [extracellular] => Fe2+ [cytosol]. EX_fe2_e, encoded by FET4.
- Fe2+ [cytosol] <=> Fe2+ [mitochondria]. iron (II) uptake (mitochondrial), encoded by unknown gene.
- Fe2+ [cytosol] <=> Fe2+ [mitochondria]. iron (II) uptake (mitochondrial), encoded by unknown gene.
- Fecosterol [extracellular] <=> Fecosterol [cytosol]. ATP-dependent permease AUS1, encoded by AUS1.
- Formate [extracellular] <=> Formate [cytosol]. formate transport via diffusion, encoded by unknown gene.
- Formate [cytosol] + H+ [cytosol] + Ubiquinone-6 [mitochondria] => CO2 [cytosol] + Ubiquinol-6 [mitochondria]. formate  dehydrogenase, cytosolic/mitochondrial (EC 1.2.2.1), encoded by unknown gene.
- Formate [mitochondria] <=> Formate [cytosol]. formate mitochondrial transport, encoded by unknown gene.
- Farnesyldiphosphate [cytosol] <=> Farnesyldiphosphate [mitochondria]. farnesyl diphosphate transport (mitochondrial), encoded by unknown gene.
- H+ [extracellular] + D-Fructose [extracellular] <=> H+ [cytosol] + D-Fructose [cytosol]. D-fructose transport in via proton symport, encoded by HXT16.
- H+ [extracellular] + Fumarate [extracellular] <=> H+ [cytosol] + Fumarate [cytosol]. fumarate transport in/out via proton symport (EC 2.A.56.-.-), encoded by unknown gene.
- Fumarate [cytosol] + FADH2 [mitochondria] <=> FAD [mitochondria] + Succinate [cytosol]. fumarate reductase, cytosolic/mitochondrial (EC 1.3.99.1), encoded by FRD1.
- Succinate [extracellular] + H+ [extracellular] <=> Succinate [cytosol] + H+ [cytosol]. succinate transporter in/out via proton symport (EC 2.A.56.-.-), encoded by unknown gene.
- Phosphate [mitochondria] + Succinate [cytosol] <=> Phosphate [cytosol] + Succinate [mitochondria]. succinate transport, mitochondrial, encoded by DIC1.
- Succinate [cytosol] + Fumarate [mitochondria] <=> Succinate [mitochondria] + Fumarate [cytosol]. succinate-fumarate transport, mitochondrial, encoded by DIC1.
- Glycerophosphocholine [extracellular] <=> Glycerophosphocholine [cytosol]. glycero-3-phosphocholine transport (extracellular to cytosol), encoded by GIT1.
- sn-glycero-3-Phospho-1-inositol [extracellular] <=> sn-glycero-3-Phospho-1-inositol [cytosol]. glycero-3-phospho-1-inositol transport (extracellular to cytosol), encoded by GIT1.
- D-glucose-6-phosphate [cytosol] <=> D-glucose-6-phosphate [compartment r]. glucose 6-phosphate endoplasmic reticular transport via diffusion, encoded by unknown gene.
- H+ [extracellular] + Galactose [extracellular] <=> H+ [cytosol] + Galactose [cytosol]. D-galactose transport in via proton symport, encoded by HXT14.
- D-Glucosamine phosphate [extracellular] <=> D-Glucosamine phosphate [cytosol]. D-glucosamine 6-phosphate reversible uniport, encoded by unknown gene.
- Glycolaldehyde [extracellular] <=> Glycolaldehyde [cytosol]. Glycoaldehydye reversible transport, encoded by unknown gene.
- Glycolaldehyde [cytosol] <=> Glycolaldehyde [mitochondria]. glycoaldehyde mitochondrial transport, encoded by unknown gene.
- GDP-mannose [cytosol] + GMP [GolgiApparatus] <=> GDP-mannose [GolgiApparatus] + GMP [cytosol]. GDP-mannose antiport, encoded by VRG4.
- GDP [cytosol] + H+ [GolgiApparatus] => GDP [GolgiApparatus] + H+ [cytosol]. GDP Golgi transport via proton anitport, encoded by unknown gene.
- GDP [cytosol] => GDP [nucleus]. GDP nuclear transport, encoded by unknown gene.
- Glycogen [cytosol] <=> Glycogen [compartment v]. Glycogen vacuolar 'transport' via autophagy, encoded by unknown gene.
- D-Glucose [extracellular] <=> D-Glucose [cytosol]. glucose transport (uniport), encoded by HXT16.
- D-Glucose [cytosol] <=> D-Glucose [compartment v]. glucose transport, vacuolar, encoded by unknown gene.
- L-Glutamine [extracellular] + H+ [extracellular] <=> L-Glutamine [cytosol] + H+ [cytosol]. L-glutamine reversible transport via proton symport, encoded by DIP5.

Subsystem: Transport